One subsystem of Path2Models BMID000000140785, a genome-scale metabolic model of Methylotenera mobilis (strain JLW8 / ATCC BAA-1282 / DSM 17540): 3 reactions and 1 gene.
The model assigns no subsystems; reactions are grouped by the KEGG pathway of their KEGG reaction, so a group may be only a fragment of its pathway. Arrows are two-way because the pipeline did not curate directions.

1. farnesyl-diphosphate:farnesyl-diphosphate farnesyltransferase, EC 2.5.1.-, 2.5.1.103, 2.5.1.21, 2.5.1.96
   2 Farnesyl diphosphate ⇌ diphosphate(3-) + presqualene diphosphate  (intracellular)
   Genes: MetaCyc_GHCF_1211_MONOMER

2. presqualene-diphosphate diphosphate-lyase (reducing, squalene-forming), EC 1.3.1.-, 1.3.1.96, 2.5.1.21
   H(+) + presqualene diphosphate + NADPH ⇌ diphosphate(3-) + squalene + NADP(+)  (intracellular)
   Genes: MetaCyc_GHCF_1211_MONOMER

3. squalene,NADPH:oxygen oxidoreductase (2,3-epoxidizing), EC 1.14.13.132, 1.14.99.7
   H(+) + squalene + dioxygen + NADPH ⇌ (S)-2,3-epoxysqualene + H2O + NADP(+)  (intracellular)

Subsystem: Sesquiterpenoid and triterpenoid biosynthesis